AGORA2 Enterococcus faecalis SF370: Exchange/demand reaction
Organism: Enterococcus faecalis SF370
180 reactions and 124 genes.

1. Demand for ATP, Cytosolic
   ATP + H2O -> ADP + H+ + phosphate  (cytosol)

2. DNA replication
   -> DNA replication  (cytosol)
   Genes: unknown gene and UM3_RS18705 and UM3_RS09400 and UM3_RS04040 and UM3_RS04060 and UM3_RS12265 and UM3_RS18840 and UM3_RS11820 and unknown gene and UM3_RS11905 and UM3_RS17560 and UM3_RS17470 and UM3_RS04055 and UM3_RS07875 and (UM3_RS08610 or UM3_RS10620 or UM3_RS14720) and UM3_RS11960 and (UM3_RS06730 or UM3_RS20150 or UM3_RS04070 or UM3_RS19710 or UM3_RS06785) and UM3_RS11900 and UM3_RS15990 and UM3_RS07880 and UM3_RS12270 and UM3_RS12425 and UM3_RS04035

3. Protein biosynthesis
   -> Protein biosynthesis  (cytosol)
   Genes: UM3_RS04940 and UM3_RS05055 and UM3_RS15845 and UM3_RS18555 and UM3_RS12645 and UM3_RS04980 and UM3_RS13595 and UM3_RS05065 and UM3_RS05085 and (UM3_RS07205 or UM3_RS05035 or UM3_RS19180) and UM3_RS05045 and (UM3_RS04480 or UM3_RS03820) and UM3_RS08770 and UM3_RS05095 and UM3_RS17270 and UM3_RS19305 and UM3_RS05105 and UM3_RS18795 and UM3_RS04030 and UM3_RS05010 and UM3_RS04230 and UM3_RS04975 and (UM3_RS07440 or UM3_RS12855) and UM3_RS04985 and UM3_RS04990 and UM3_RS18010 and UM3_RS15805 and UM3_RS04085 and UM3_RS15770 and UM3_RS04965 and UM3_RS13935 and UM3_RS04995 and unknown gene and UM3_RS08245 and UM3_RS05030 and UM3_RS09025 and UM3_RS15975 and UM3_RS17265 and UM3_RS04970 and UM3_RS15800 and UM3_RS05060 and UM3_RS09195 and UM3_RS05050 and UM3_RS19310 and UM3_RS18830 and UM3_RS04075 and UM3_RS05005 and UM3_RS05020 and UM3_RS07895 and (UM3_RS19185 or UM3_RS07220 or UM3_RS17330 or UM3_RS17645) and UM3_RS17260 and UM3_RS05025 and UM3_RS09835 and UM3_RS15645 and UM3_RS07890 and UM3_RS08840 and UM3_RS05240 and UM3_RS09830 and UM3_RS05090 and UM3_RS04935 and UM3_RS04065 and UM3_RS05040 and UM3_RS10105 and UM3_RS05000 and UM3_RS05265 and (UM3_RS09420 or UM3_RS07210 or UM3_RS06990) and UM3_RS16110 and (UM3_RS17095 or UM3_RS15210) and UM3_RS09035 and UM3_RS13930 and UM3_RS05015 and UM3_RS17655 and UM3_RS18580 and UM3_RS11115 and UM3_RS08765 and UM3_RS04240 and UM3_RS07900

4. RNA transcription
   -> RNA transcription  (cytosol)
   Genes: unknown gene and UM3_RS10570 and UM3_RS13600 and UM3_RS04025 and UM3_RS10215 and unknown gene and UM3_RS10210 and UM3_RS19340 and UM3_RS05100 and UM3_RS19335 and UM3_RS11995 and UM3_RS11825 and UM3_RS18710

Boundary reactions, cytosol, leaves the system: 2-(Hydroxymethyl)phenol; 4-Hydroxy-benzyl alcohol; 5-deoxyribose; 5-Methylthio-D-ribose; glycolaldehyde; Hydroquinone; Sodium; teichuronic acid (GlcA + GalNac, 45 repeating unit).

Boundary reactions, cytosol, both ways: 4,5-dihydroxy-2,3-pentanedione; Produced biomass; Peptidoglycan polymer (n-1 subunits).

Boundary reactions, extracellular space, both ways: 1,5-Diaminopentane; 2-Oxobutanoate; L-dopa; 4-Aminobenzoate; 4-Amino-5-hydroxymethyl-2-methylpyrimidine; 5-Fluorouracil; 5-Methyltetrahydrofolate; 7-Aminoclonazepam; Acetate; Acetaldehyde; N-acetyl-D-glucosamine; (R)-Acetoin; Adenine; Adenosine; Adenosylcobalamin; L-alanine; L-alanyl-L-aspartate; L-alanyl-L-glutamine; L-alanyl-L-glutamate; L-alanylglycine; L-alanyl-L-histidine; L-alanyl-L-leucine; L-alanyl-L-threonine; Allantoin; 7-Amino Nitrozepam; L-arabinose; Arbutin; L-arginine; Arsenobetaine; L-asparagine; L-aspartate; Biotin; calcium(2+); Cob(I)alamin; Cob(II)alamin; Cadmium; cellobiose; L-cysteinylglycine; Chloramphenicol; Choline; Choline sulfate; Citrate; Chloride; Carbon dioxide; Co2+; L-Carnitine; cytosine; crotonobetaine; Cu2+; L-cysteine; Clonazepam; Gemcitabine; 2,2-Difluorodeoxyuridine; Dopamine; 2-deoxy-D-ribose; Ethanolamine; Ethanol; 5-Fluorocytosine; Fe2+; Fe3+; Ferrichrome; Folate; Formate; D-Fructose; D-Galactose; galactitol; D-Glucosamine; gamma-butyrobetaine; D-glucose; D-gluconate; L-glutamine; L-glutamate; Glycine; Glycyl-L-asparagine; Glycyl-L-aspartate; glycine betaine; Glycerol; Gly-Cys; Glycyl-L-glutamine; Glycyl-L-glutamate; Glycylleucine; Glycyl-L-methionine; Glycylphenylalanine; Glycylproline; Glycyl-L-tyrosine; Guanine; proton; Water; Hydrogen sulfide; Hg2+; L-histidine; Hypoxanthine; L-isoleucine; potassium; Kestose (2 fru, 1 glc inulin-type fructo-oligosaccharide); Kestopentaose (4 fru, 1 glc inulin-type fructo-oligosaccharide); Kestotetraose (3 fru, 1 glc inulin-type fructo-oligosaccharide); L-lactate; Lactulose; Lactose; L-leucine; L-lysine; L-malate; Maltose; Maltohexaose; maltotriose; D-Mannose; D-Methionine; L-methionine; L-methionyl-L-alanine; L-methionine-R-sulfoxide; L-Methionine Sulfoxide; magnesium; Mn2+; D-Mannitol; Menaquinone 7; Menaquinone 8; Sodium; Nicotinate; Nitrosochloramphenicol; Ammonium; NMN; Nitrite; Nitrate; Nitrazepam, Benzalin, Neozepam; O2; Ornithine; Lead; L-phenylalanine; Protoheme; hydrogenphosphate; (R)-Pantothenate; Diphosphate; L-proline; Putrescine; Pyridoxamine; Pyridoxal; Pyridoxine; Pyruvate; Ubiquinone-8; R406; R788 (Fostamatinib); D-ribose; Riboflavin; Salicin; D-glucitol; L-serine; sulfate; Spermidine; Succinate.

Boundary reactions, extracellular space, both ways: Sucrose; 5,6,7,8-Tetrahydrofolate; Thiamin; L-threonine; trimethylamine; Trimethylamine N-oxide; Trehalose; L-tryptophan; Tyramine; L-tyrosine; uracil; Urea; L-valine; Xanthine; Zinc.

Genes: UM3_RS18705, UM3_RS09400, UM3_RS04040, UM3_RS04060, UM3_RS12265, UM3_RS18840, UM3_RS11820, UM3_RS11905, UM3_RS17560, UM3_RS17470, UM3_RS04055, UM3_RS07875, UM3_RS08610, UM3_RS10620, UM3_RS14720, UM3_RS11960, UM3_RS06730, UM3_RS20150, UM3_RS04070, UM3_RS19710, UM3_RS06785, UM3_RS11900, UM3_RS15990, UM3_RS07880, UM3_RS12270, UM3_RS12425, UM3_RS04035, UM3_RS04940, UM3_RS05055, UM3_RS15845, UM3_RS18555, UM3_RS12645, UM3_RS04980, UM3_RS13595, UM3_RS05065, UM3_RS05085, UM3_RS07205, UM3_RS05035, UM3_RS19180, UM3_RS05045, UM3_RS04480, UM3_RS03820, UM3_RS08770, UM3_RS05095, UM3_RS17270, UM3_RS19305, UM3_RS05105, UM3_RS18795, UM3_RS04030, UM3_RS05010, UM3_RS04230, UM3_RS04975, UM3_RS07440, UM3_RS12855, UM3_RS04985, UM3_RS04990, UM3_RS18010, UM3_RS15805, UM3_RS04085, UM3_RS15770, UM3_RS04965, UM3_RS13935, UM3_RS04995, UM3_RS08245, UM3_RS05030, UM3_RS09025, UM3_RS15975, UM3_RS17265, UM3_RS04970, UM3_RS15800, UM3_RS05060, UM3_RS09195, UM3_RS05050, UM3_RS19310, UM3_RS18830, UM3_RS04075, UM3_RS05005, UM3_RS05020, UM3_RS07895, UM3_RS19185, UM3_RS07220, UM3_RS17330, UM3_RS17645, UM3_RS17260, UM3_RS05025, UM3_RS09835, UM3_RS15645, UM3_RS07890, UM3_RS08840, UM3_RS05240, UM3_RS09830, UM3_RS05090, UM3_RS04935, UM3_RS04065, UM3_RS05040, UM3_RS10105, UM3_RS05000, UM3_RS05265, UM3_RS09420, UM3_RS07210, UM3_RS06990, UM3_RS16110, UM3_RS17095, UM3_RS15210, UM3_RS09035, UM3_RS13930, UM3_RS05015, UM3_RS17655, UM3_RS18580, UM3_RS11115, UM3_RS08765, UM3_RS04240, UM3_RS07900, UM3_RS10570, UM3_RS13600, UM3_RS04025, UM3_RS10215, UM3_RS10210, UM3_RS19340, UM3_RS05100, UM3_RS19335, UM3_RS11995, UM3_RS11825, UM3_RS18710